A KEGG organism pathway
Organism: Streptomyces sp. CCM_MD2014 (Prokaryotes > Bacteria > Actinomycetota > Streptomyces)
Derived from the reference map by orthology, which does not show that the pathway is active here.

[Reaction sequence 1]
(1) L-Proline => L-Prolyl-[pcp]. L-Proline + Peptidyl-carrier protein + ATP <=> L-Prolyl-[pcp] + AMP + Diphosphate (R06746, EC 6.2.1.53). Catalysed by L-proline---[L-prolyl-carrier protein] ligase: NI25_09775; peptidyl carrier protein: NI25_09785.
(2) L-Prolyl-[pcp] => Pyrrole-2-carbonyl-[pcp]. L-Prolyl-[pcp] + 2 Electron-transferring flavoprotein <=> Pyrrole-2-carbonyl-[pcp] + 2 Reduced electron-transferring flavoprotein (R06747, EC 1.3.8.14). Catalysed by L-prolyl-PCP dehydrogenase: NI25_09835.
(3) Pyrrole-2-carbonyl-[pcp] => Pyrrolyl-2-carboxyl-S-[acyl-carrier protein]. Pyrrole-2-carbonyl-[pcp] + Acyl-carrier protein <=> Pyrrolyl-2-carboxyl-S-[acyl-carrier protein] + Peptidyl-carrier protein (R11665, EC 2.3.1.-). Catalysed by beta-ketoacyl ACP synthase: NI25_09840.
(4) Pyrrolyl-2-carboxyl-S-[acyl-carrier protein] => 4-Hydroxy-2,2'-bipyrrole-5-methanol. Pyrrolyl-2-carboxyl-S-[acyl-carrier protein] + Malonyl-CoA + L-Serine <=> 4-Hydroxy-2,2'-bipyrrole-5-methanol + CoA + Acyl-carrier protein + 2 CO2 + H2O (R11667). Catalysed by 4-hydroxy-2,2'-bipyrrole-5-methanol synthase: NI25_09780.
(5) 4-Hydroxy-2,2'-bipyrrole-5-methanol => 4-Hydroxy-2,2'-bipyrrole-5-carbaldehyde. 4-Hydroxy-2,2'-bipyrrole-5-methanol + NADP+ <=> 4-Hydroxy-2,2'-bipyrrole-5-carbaldehyde + NADPH + H+ (R11668). Catalysed by 4-hydroxy-2,2'-bipyrrole-5-methanol dehydrogenase: NI25_09820. Alternatively: 4-Hydroxy-2,2'-bipyrrole-5-methanol + NAD+ <=> 4-Hydroxy-2,2'-bipyrrole-5-carbaldehyde + NADH + H+ (R11669). Catalysed by 4-hydroxy-2,2'-bipyrrole-5-methanol dehydrogenase: NI25_09820.
(6) 4-Hydroxy-2,2'-bipyrrole-5-carbaldehyde => 4-Methoxy-2,2'-bipyrrole-5-carbaldehyde. 4-Hydroxy-2,2'-bipyrrole-5-carbaldehyde + S-Adenosyl-L-methionine <=> 4-Methoxy-2,2'-bipyrrole-5-carbaldehyde + S-Adenosyl-L-homocysteine (R11670, EC 2.1.1.-). Catalysed by 4-hydroxy-2,2'-bipyrrole-5-carbaldehyde O-methyltransferase: NI25_09755.
(7) New starting compound: Dodecanoyl-[acyl-carrier protein] => Dodecanoic acid. Dodecanoyl-[acyl-carrier protein] + H2O <=> Acyl-carrier protein + Dodecanoic acid (R04014, EC 3.1.2.14, 3.1.2.21). Catalysed by thioesterase: NI25_09760.
(8) Dodecanoic acid => 4-Keto-2-undecylpyrroline. Dodecanoic acid + Malonyl-CoA + Glycine <=> 4-Keto-2-undecylpyrroline + 2 H2O + 2 CO2 + CoA (R11664). Catalysed by polyketide synthase: NI25_09770.
(9) 4-Keto-2-undecylpyrroline => 2-Undecylpyrrole. 4-Keto-2-undecylpyrroline + NADPH + H+ <=> 2-Undecylpyrrole + NADP+ + H2O (R11663). Catalysed by oxidoreductase: NI25_09765. Alternatively: 4-Keto-2-undecylpyrroline + NADH + H+ <=> 2-Undecylpyrrole + NAD+ + H2O (R11666). Catalysed by oxidoreductase: NI25_09765.
(10) 4-Methoxy-2,2'-bipyrrole-5-carbaldehyde + 2-Undecylpyrrole => Undecylprodigiosin. 4-Methoxy-2,2'-bipyrrole-5-carbaldehyde + 2-Undecylpyrrole + ATP <=> Undecylprodigiosin + ADP + Orthophosphate (R11673). Catalysed by prodigiosin/undecylprodigiosin synthetase: NI25_09750.

[Further reactions]
  4-Methoxy-2,2'-bipyrrole-5-carbaldehyde + 2-Methyl-3-n-amyl-pyrrole => Prodigiosin. 4-Methoxy-2,2'-bipyrrole-5-carbaldehyde + 2-Methyl-3-n-amyl-pyrrole + ATP <=> Prodigiosin + ADP + Orthophosphate (R11662). Catalysed by prodigiosin/undecylprodigiosin synthetase: NI25_09750.
  Malonyl-CoA => Dodecanoyl-[acyl-carrier protein]. Malonyl-CoA + Acetyl-CoA <=> Dodecanoyl-[acyl-carrier protein] (R11671). Catalysed by 3-oxoacyl-[acyl-carrier protein] reductase: NI25_15500, NI25_32465, NI25_30050, fabG (NI25_16375), NI25_30135, NI25_08145, NI25_12985; [acyl-carrier-protein] S-malonyltransferase: NI25_27155; dodecanoy-ACP synthase: NI25_09790; dodecanoy-ACP synthase: NI25_09800; acyl carrier protein: NI25_09795.

The pathway described above: Prodigiosin biosynthesis - Streptomyces sp. CCM_MD2014
KEGG pathway strd00333
Class: Metabolism > Biosynthesis of other secondary metabolites

[Modules complete in this genome]
  Undecylprodigiosin biosynthesis, L-proline => undecylprodigiosin (M00838)
